Cardiolipin Biosynthesis CL(22:6(4Z,7Z,10Z,13Z,16Z,19Z)/18:1(9Z)/20:5(5Z,8Z,11Z,14Z,17Z)/16:0) (SMP0323345)

Organism: Mus musculus
Category: Metabolite Pathway / Metabolic

Summary:
Cardiolipin (CL) is an important component of the inner mitochondrial membrane where it constitutes about 20% of the total lipid composition. It is essential for the optimal function of numerous enzymes that are involved in mitochondrial energy metabolism (Wikipedia). Cardiolipin biosynthesis occurs mainly in the mitochondria, but there also exists an alternative synthesis route for CDP-diacylglycerol that takes place in the endoplasmic reticulum. This second route may supplement this pathway. All membrane-localized enzymes are coloured dark green in the image. First, dihydroxyacetone phosphate (or glycerone phosphate) from glycolysis is used by the cytosolic enzyme glycerol-3-phosphate dehydrogenase [NAD(+)] to synthesize sn-glycerol 3-phosphate. Second, the mitochondrial outer membrane enzyme glycerol-3-phosphate acyltransferase esterifies an acyl-group to the sn-1 position of sn-glycerol 3-phosphate to form 1-acyl-sn-glycerol 3-phosphate (lysophosphatidic acid or LPA). Third, the enzyme 1-acyl-sn-glycerol-3-phosphate acyltransferase converts LPA into phosphatidic acid (PA or 1,2-diacyl-sn-glycerol 3-phosphate) by esterifying an acyl-group to the sn-2 position of the glycerol backbone. PA is then transferred to the inner mitochondrial membrane to continue cardiolipin synthesis. Fourth, magnesium-dependent phosphatidate cytidylyltransferase catalyzes the conversion of PA into CDP-diacylglycerol. Fifth, CDP-diacylglycerol--glycerol-3-phosphate 3-phosphatidyltransferase synthesizes phosphatidylglycerophosphate (PGP). Sixth, phosphatidylglycerophosphatase and protein-tyrosine phosphatase dephosphorylates PGP to form phosphatidylglycerol (PG). Last, cardiolipin synthase catalyzes the synthesis of cardiolipin by transferring a phosphatidyl group from a second CDP-diacylglycerol to PG. It requires a divalent metal cation cofactor.

References:
PMID 3027100, PMID 3755721, PMID 3015943, PMID 1721057, PMID 16682971, PMID 16141072